Pantothenate and CoA biosynthesis in Acinetobacter baumannii strain 470.3352
Subsystem of iCN718 strain model 470.3352, a genome-scale metabolic model of Acinetobacter baumannii strain 470.3352. It holds 11 reactions and 10 genes.

1. Acetolactate synthase (ACLS), EC 2.2.1.6
   H+ + 2 Pyruvate -> (S)-2-Acetolactate + CO2  (cytosol)
   Genes: ABAYE2836 or (ABAYE3239 and ABAYE3240)

2. 3-methyl-2-oxobutanoate hydroxymethyltransferase (MOHMT), EC 2.1.2.11
   3-Methyl-2-oxobutanoate + H2O + 5,10-Methylenetetrahydrofolate -> 2-Dehydropantoate + 5,6,7,8-Tetrahydrofolate  (cytosol)
   Genes: ABAYE3175

3. 2-dehydropantoate 2-reductase (DPR), EC 1.1.1.169
   2-Dehydropantoate + H+ + Nicotinamide adenine dinucleotide phosphate - reduced -> Nicotinamide adenine dinucleotide phosphate + (R)-Pantoate  (cytosol)
   Genes: ABAYE3238

4. Pantoate---beta-alanine ligase (PBAL), EC 6.3.2.1
   Beta-Alanine + ATP C10H12N5O13P3 + (R)-Pantoate -> AMP C10H12N5O7P + 2 H+ + (R)-Pantothenate + Diphosphate  (cytosol)
   Genes: ABAYE3174

5. Pantothenate kinase (PNTK), EC 2.7.1.33
   ATP C10H12N5O13P3 + (R)-Pantothenate -> D-4'-Phosphopantothenate + ADP C10H12N5O10P2 + H+  (cytosol)
   Genes: ABAYE3016

6. Phosphopantothenate-cysteine ligase (PPNCL2), EC 6.3.2.5
   D-4'-Phosphopantothenate + CTP C9H12N3O14P3 + L-Cysteine -> N-((R)-4-Phosphopantothenoyl)-L-cysteine + CMP C9H12N3O8P + H+ + Diphosphate  (cytosol)
   Genes: ABAYE0524

7. Phosphopantothenoylcysteine decarboxylase (PPCDC), EC 4.1.1.36
   N-((R)-4-Phosphopantothenoyl)-L-cysteine + H+ -> CO2 + Pantetheine 4'-phosphate  (cytosol)
   Genes: ABAYE0524

8. Pantetheine-phosphate adenylyltransferase (PTPATi), EC 2.7.7.3
   ATP C10H12N5O13P3 + H+ + Pantetheine 4'-phosphate -> Dephospho-CoA + Diphosphate  (cytosol)
   Genes: ABAYE2969

9. Dephospho-CoA kinase (DPCOAK), EC 2.7.1.24
   ATP C10H12N5O13P3 + Dephospho-CoA -> ADP C10H12N5O10P2 + Coenzyme A + H+  (cytosol)
   Genes: ABAYE3447

10. ATP:pantothenoyl-L-cysteine 4'-phosphotransferase (APCPT), EC 2.7.1.33
   ATP C10H12N5O13P3 + N-Pantothenoylcysteine -> N-((R)-4-Phosphopantothenoyl)-L-cysteine + ADP C10H12N5O10P2 + H+  (cytosol)
   Genes: ABAYE3016

11. ATP:pantetheine 4'-phosphotransferase (APNPT), EC 2.7.1.33, 2.7.1.34
   ATP C10H12N5O13P3 + Pantetheine -> ADP C10H12N5O10P2 + H+ + Pantetheine 4'-phosphate  (cytosol)
   Genes: ABAYE3016